EMBL GEMs Desulfovibrio desulfuricans subsp desulfuricans str ATCC 27774: Transport, Outer Membrane
Organism: Desulfovibrio desulfuricans subsp desulfuricans str ATCC 27774
18 reactions and 11 genes.
The model file names no subsystems; reactions are grouped by the subsystem or pathway that their identifiers have in BiGG, VMH, KEGG or MetaCyc, so a group may be only a fragment of its pathway.

1. 3-methylbutanoic acid transport via diffusion (extracellular to periplasm)
   3-Methylbutanoic acid [extracellular space] <-> 3-Methylbutanoic acid [periplasm]
   Genes: WP_012624489.1 or WP_012625596.1

2. Arsenate transporter (extracellular to periplasm)
   Arsenate [extracellular space] <-> Arsenate [periplasm]
   Genes: WP_012624489.1 or WP_012625596.1

3. Benzoate transport via diffusion (extracellular to periplasm)
   Benzoate [extracellular space] <-> Benzoate [periplasm]
   Genes: WP_012624489.1 or WP_012625596.1

4. Fatty acid (dodecanoate) transport via facilitated irreversible diffusion (extracellular to periplasm)
   Dodecanoate (n-C12:0) [extracellular space] -> Dodecanoate (n-C12:0) [periplasm]
   Genes: WP_012625332.1

5. Fe-enterobactin transport via ton system (extracellular)
   Fe-enterobactin [extracellular space] + H+ [periplasm] -> H+ [cytosol] + Fe-enterobactin [periplasm]

6. Guanine transport via diffusion (extracellular to periplasm)
   Guanine [extracellular space] <-> Guanine [periplasm]
   Genes: WP_012624489.1 or WP_012625596.1

7. Hexadecanoate transport via facilitated irreversible diffusion (extracellular to periplasm)
   Hexadecanoate (n-C16:0) [extracellular space] -> Hexadecanoate (n-C16:0) [periplasm]
   Genes: WP_012625332.1

8. Hexadecenoate transport via facilitated irreversible diffusion (extracellular to periplasm)
   Hexadecenoate (n-C16:1) [extracellular space] -> Hexadecenoate (n-C16:1) [periplasm]
   Genes: WP_012625332.1

9. Octadecenoate (n-C18:1) transport via facilitated irreversible diffusion (extracellular to periplasm)
   Octadecenoate (n-C18:1) [extracellular space] -> Octadecenoate (n-C18:1) [periplasm]
   Genes: WP_012625332.1

10. Propanol transport via diffusion (extracellular to periplasm)
   1-Propanol [extracellular space] <-> 1-Propanol [periplasm]
   Genes: WP_012624489.1 or WP_012625596.1

11. Salmochelin S4 Fe III transport via ton system extracellular
   H+ [periplasm] + Salmochelin-S4-Fe-III [extracellular space] -> H+ [cytosol] + Salmochelin-S4-Fe-III [periplasm]
   Genes: WP_012624969.1 and WP_012625085.1 and WP_012625086.1 and WP_012625087.1

12. Toluene  outer membrane porin transport
   Toluene [extracellular space] <-> Toluene [periplasm]
   Genes: WP_012624489.1 or WP_012625596.1

13. Tetradecanoate transport via facilitated irreversible diffusion (extracellular to periplasm)
   Tetradecanoate (n-C14:0) [extracellular space] -> Tetradecanoate (n-C14:0) [periplasm]
   Genes: WP_012625332.1

14. Tetradecenoate transport via facilitated irreversible diffusion (extracellular to periplasm)
   Tetradecenoate (n-C14:1) [extracellular space] -> Tetradecenoate (n-C14:1) [periplasm]
   Genes: WP_012625332.1

15. Novobiocin transport via diffusion (extracellular to periplasm)
   Novobiocin [extracellular space] <-> Novobiocin [periplasm]
   Genes: none (spontaneous)

16. Novobiocin transport via TolC system
   H+ [periplasm] + Novobiocin [periplasm] -> H+ [cytosol] + Novobiocin [extracellular space]
   Genes: (WP_012623952.1 and WP_012623953.1 and WP_049757357.1) or (WP_012623953.1 and WP_012624532.1 and WP_049757357.1)

17. Rifampin transport via diffusion (extracellular to periplasm)
   Rifampin [extracellular space] <-> Rifampin [periplasm]
   Genes: none (spontaneous)

18. Rifampin transport via TolC system
   H+ [periplasm] + Rifampin [periplasm] -> H+ [cytosol] + Rifampin [extracellular space]
   Genes: (WP_012623952.1 and WP_012623953.1 and WP_049757357.1) or (WP_012623953.1 and WP_012624532.1 and WP_049757357.1)